SRR9205541.asm1 (Gibbons-Lab/2021_microbiome_course_data): ATP-driven transport
Organism: an organism or community that the file does not name
10 reactions and 4 genes.
The model file names no subsystems; reactions are grouped by the subsystem or pathway that their identifiers have in BiGG, VMH, KEGG or MetaCyc, so a group may be only a fragment of its pathway.

reaction | equation | compartment | EC | gene rule | PMID
L-arginine transport via ABC system | L-Arginine [extracellular space] + ATP [cytosol] + H2O [cytosol] → ADP [cytosol] + L-Arginine [cytosol] + H+ [cytosol] + Phosphate [cytosol] | several | 3.6.3.21 | k141_44_28 or k141_50_4 | -
L-asparagine transport via ABC system | L-Asparagine [extracellular space] + ATP [cytosol] + H2O [cytosol] → ADP [cytosol] + L-Asparagine [cytosol] + H+ [cytosol] + Phosphate [cytosol] | several | - | k141_44_28 or k141_50_4 | -
Glycine transport via ABC system | ATP [cytosol] + Glycine [extracellular space] + H2O [cytosol] → ADP [cytosol] + Glycine [cytosol] + H+ [cytosol] + Phosphate [cytosol] | several | - | k141_44_28 or k141_50_4 | -
L-lysine transport via ABC system | ATP [cytosol] + H2O [cytosol] + L-Lysine [extracellular space] → ADP [cytosol] + H+ [cytosol] + L-Lysine [cytosol] + Phosphate [cytosol] | several | 3.6.3.21 | k141_44_28 or k141_50_4 | -
NAabc | ATP [cytosol] + H2O [cytosol] + Sodium [extracellular space] → ADP [cytosol] + H+ [cytosol] + Sodium [cytosol] + Phosphate [cytosol] | several | - | k141_50_72 | -
PHEabc | ATP [cytosol] + H2O [cytosol] + L-Phenylalanine [extracellular space] → ADP [cytosol] + H+ [cytosol] + L-Phenylalanine [cytosol] + Phosphate [cytosol] | several | - | k141_44_28 or k141_50_4 | -
L-serine transport via ABC system | ATP [cytosol] + H2O [cytosol] + L-Serine [extracellular space] → ADP [cytosol] + H+ [cytosol] + Phosphate [cytosol] + L-Serine [cytosol] | several | - | k141_44_28 or k141_50_4 | -
L-threonine transport via ABC system | ATP [cytosol] + H2O [cytosol] + L-Threonine [extracellular space] → ADP [cytosol] + H+ [cytosol] + Phosphate [cytosol] + L-Threonine [cytosol] | several | - | k141_44_28 or k141_50_4 or k141_7_19 | -
TRPabc | ATP [cytosol] + H2O [cytosol] + L-Tryptophan [extracellular space] → ADP [cytosol] + H+ [cytosol] + Phosphate [cytosol] + L-Tryptophan [cytosol] | several | - | k141_44_28 or k141_50_4 | -
TYRabc | ATP [cytosol] + H2O [cytosol] + L-Tyrosine [extracellular space] → ADP [cytosol] + H+ [cytosol] + Phosphate [cytosol] + L-Tyrosine [cytosol] | several | - | k141_44_28 or k141_50_4 | -